A KEGG organism pathway
Organism: Lactococcus lactis subsp. lactis KF147 (Prokaryotes > Bacteria > Bacilli > Lactococcus)
The steps and any description are KEGG's general ones. This genome's genes are matched to them by orthology.

Reactions
3-Oxohexanoyl-CoA <=> Butanoyl-CoA + Acetyl-CoA. Acetyl-CoA + Butanoyl-CoA <=> CoA + 3-Oxohexanoyl-CoA (R01177, EC 2.3.1.9). Catalysed by acetyl-CoA C-acetyltransferase: fadA (LLKF_1956), thiL (LLKF_1695).
Acetoacetyl-CoA <=> Acetyl-CoA. 2 Acetyl-CoA <=> CoA + Acetoacetyl-CoA (R00238, EC 2.3.1.9). Catalysed by acetyl-CoA C-acetyltransferase: fadA, thiL.
Hexadecanoic acid <=> Palmitoyl-CoA. ATP + Hexadecanoic acid + CoA <=> AMP + Palmitoyl-CoA + Diphosphate (R01280, EC 6.2.1.3). Catalysed by long-chain-fatty-acid---CoA ligase: LLKF_1293, yseB (LLKF_1955).
Primary alcohol <=> Aldehyde. Primary alcohol + NAD+ <=> Aldehyde + NADH + H+ (R00623, EC 1.1.1.1). Catalysed by acetaldehyde dehydrogenase / alcohol dehydrogenase: adhE (LLKF_2398); alcohol dehydrogenase, propanol-preferring: adhA (LLKF_1981).

This pathway is Fatty acid degradation - Lactococcus lactis subsp. lactis KF147.
KEGG pathway llk00071
Class: Metabolism > Lipid metabolism

Modules complete in this genome
beta-Oxidation, acyl-CoA synthesis (M00086)
